SRR9205966.asm1 (Gibbons-Lab/2021_microbiome_course_data): Folate Metabolism
Organism: an organism or community that the file does not name
16 reactions and 15 genes.
The model file names no subsystems; reactions are grouped by the subsystem or pathway that their identifiers have in BiGG, VMH, KEGG or MetaCyc, so a group may be only a fragment of its pathway.

reaction | equation | compartment | EC | gene rule | PMID
AKP1: Alkaline phosphatase  Dihydroneopterin | 2-Amino-4-hydroxy-6-(erythro-1,2,3-trihydroxypropyl)dihydropteridine triphosphate + 3 H2O → Dihydroneopterin + 2 H+ + 3 Phosphate | cytosol | 3.1.3.1 | k141_33_8 or k141_40_29 | -
FOLR2: Folate reductase | Folate + NADPH + H+ → 7,8-Dihydrofolate + NADP+ | cytosol | 1.5.1.3 | k141_1_100 | -
FTCD: Formimidoyltransferase cyclodeaminase reversible | 5-Formiminotetrahydrofolate + 2 H+ → 5,10-Methenyltetrahydrofolate + Ammonium | cytosol | 4.3.1.4 | k141_47_13 | -
MTHFC: Methenyltetrahydrofolate cyclohydrolase | H2O + 5,10-Methenyltetrahydrofolate ⇌ 10-Formyltetrahydrofolate + H+ | cytosol | 1.5.1.15, 3.5.4.9 | k141_17_22 | -
MTHFC_1: Methenyltetrahydrofolate cyclohydrolase | H2O + 5,10-Methenyltetrahydrofolate → 10-Formyltetrahydrofolate + H+ | cytosol | 1.5.1.15, 3.5.4.9 | k141_17_22 | -
MTHFD: Methylenetetrahydrofolate dehydrogenase (NADP) | 5,10-Methylenetetrahydrofolate + NADP+ ⇌ 5,10-Methenyltetrahydrofolate + NADPH | cytosol | 1.5.1.5 | k141_17_22 | -
THFAT: Tetrahydrofolate aminomethyltransferase | H2O + 5,10-Methenyltetrahydrofolate → 5-Formyltetrahydrofolate + H+ | cytosol | 2.1.2.10 | k141_47_58 | -
FOMETRi: Aminomethyltransferase | 5-Formyltetrahydrofolate + H+ → H2O + 5,10-Methenyltetrahydrofolate | cytosol | 2.1.2.10 | k141_1_175 | -
GLUFT: 5-Formyltetrahydrofolate | 5-Formyltetrahydrofolate + L-Glutamate → N-Formyl-L-glutamate + 5,6,7,8-Tetrahydrofolate | cytosol | 2.1.2.5 | k141_47_13 | -
FTHFLi: Formate-tetrahydrofolate ligase | ATP + Formate + 5,6,7,8-Tetrahydrofolate → 10-Formyltetrahydrofolate + ADP + Phosphate | cytosol | 6.3.4.3 | k141_17_22 | -
GLYCL: Glycine Cleavage System | Glycine + NAD+ + 5,6,7,8-Tetrahydrofolate → CO2 + 5,10-Methylenetetrahydrofolate + NADH + Ammonium | cytosol | 1.4.4.2, 1.8.1.4, 2.1.2.10 | k141_50_28 or (k141_1_175 and k141_64_1 and k141_75_69) or (k141_1_175 and k141_50_28 and k141_64_1 and k141_75_69) | -
MTHFD2i: Methylenetetrahydrofolate dehydrogenase  NAD | 5,10-Methylenetetrahydrofolate + NAD+ → 5,10-Methenyltetrahydrofolate + NADH | cytosol | 1.5.1.15 | k141_17_22 | -
MTHFR3: 5 10 methylenetetrahydrofolatereductase  NADPH | 2 H+ + 5,10-Methylenetetrahydrofolate + NADPH → 5-Methyltetrahydrofolate + NADP+ | cytosol | 1.5.1.20 | k141_69_139 or k141_69_140 | -
GCALDD: Glycolaldehyde dehydrogenase | Glycolaldehyde + H2O + NAD+ → Glycolate + 2 H+ + NADH | cytosol | 1.2.1.21 | - | -
HPPK: 2-amino-4-hydroxy-6-hydroxymethyldihydropteridine diphosphokinase | 2 Amino 4 hydroxy 6 hydroxymethyl 7 8 dihydropteridine + ATP → 2 Amino 4 hydroxy 6 hydroxymethyl 7 8 dihydropteridine diphosphate + AMP + H+ | cytosol | - | k141_43_162 or k141_43_90 | -
FOLD3: Dihydropteroate synthase | 2 Amino 4 hydroxy 6 hydroxymethyl 7 8 dihydropteridine diphosphate + 4-Aminobenzoate → Dihydropteroate + Diphosphate | cytosol | 2.5.1.15 | k141_49_204 | -